2702.94 (emmamglass/bacterialvaginosis_interactions): Metabolism of xenobiotics by cytochrome P450
Organism: Gardnerella vaginalis
21 reactions and 5 genes.
The model file names no subsystems; reactions are grouped by the subsystem or pathway that their identifiers have in BiGG, VMH, KEGG or MetaCyc, so a group may be only a fragment of its pathway.
The model names genes by KEGG entries, such as gvg:HMPREF0421_20841. These are probably homologs, not this organism's own genes.

- Chloral hydrate + NADH + H+ ⇌ Trichloroethanol + H2O + NAD in the cytosol. Trichloroethanol:NAD+ oxidoreductase (EC 1.1.1.1), encoded by gvg:HMPREF0421_20841 or std:SPPN_10495 or mdx:BTO20_12475.
- 2,3-Epoxyaflatoxin B1 + GSH ⇌ Aflatoxin B1exo-8,9-epoxide-GSH in the cytosol. glutathione-S-transferase (EC 2.5.1.18), encoded by abs:AZOBR_p1130155.
- 2,2-Dichlorooxirane + GSH ⇌ 2-(S-Glutathionyl)acetyl chloride + Cl- + H+ in the cytosol. 1,1-Dichloroethylene-Epoxide:Glutathione S-(Chloroepoxyethyl)Transferase [2-(S-Glutathionyl)Acetyl-Chloride-Forming] (EC 2.5.1.18), encoded by abs:AZOBR_p1130155.
- TCE + GSH ⇌ DCVG + H+ + Cl- in the cytosol. Trichloroethene:Glutathione S-(1,2-Dichlorovinyl)Transferase (EC 2.5.1.18), encoded by abs:AZOBR_p1130155.
- GSH + 2-(S-Glutathionyl)acetyl chloride ⇌ 2-(S-Glutathionyl)acetyl glutathione + H+ + Cl- in the cytosol. 2-(S-Glutathionyl)Acetyl-Chloride:Glutathione 2-(S-Glutathionyl)Acetyltransferase (EC 2.5.1.18), encoded by abs:AZOBR_p1130155.
- Chloroacetyl chloride + GSH ⇌ S-(2-Chloroacetyl)glutathione + H+ + Cl- in the cytosol. Chloroacetyl-Chloride:Glutathione S-Chloroacetyltransferase (EC 2.5.1.18), encoded by abs:AZOBR_p1130155.
- 1-Nitronaphthalene-5,6-oxide + GSH ⇌ 1-Nitro-5-hydroxy-6-glutathionyl-5,6-dihydronaphthalene in the cytosol. 1-Nitro-5-Hydroxy-6-Glutathionyl-5,6-Dihydronaphthalene Glutathione-Lyase (Epoxide-Forming) (EC 2.5.1.18), encoded by abs:AZOBR_p1130155.
- 1-Nitronaphthalene-7,8-oxide + GSH ⇌ 1-Nitro-7-hydroxy-8-glutathionyl-7,8-dihydronaphthalene in the cytosol. 1-Nitro-7-Hydroxy-8-Glutathionyl-7,8-Dihydronaphthalene Glutathione-Lyase (Epoxide-Forming) (EC 2.5.1.18), encoded by abs:AZOBR_p1130155.
- Bromobenzene-2,3-oxide + GSH ⇌ 2,3-Dihydro-2-S-glutathionyl-3-hydroxy bromobenzene in the cytosol. 2,3-Dihydro-2-S-Glutathionyl-3-Hydroxy Bromobenzene Glutathione-Lyase (Epoxide-Forming) (EC 2.5.1.18), encoded by abs:AZOBR_p1130155.
- Benzo[a]pyrene-cis-7,8-dihydrodiol + GSH ⇌ 7,8-Dihydro-7-hydroxy-8-S-glutathionyl-benzo[a]pyrene + H2O in the cytosol. 7,8-dihydro-7-hydroxy-8-S-glutathionyl-benzo[a]pyrene hydrolase (EC 2.5.1.18), encoded by abs:AZOBR_p1130155.
- (1S,2R)-Naphthalene epoxide + GSH ⇌ (1S)-Hydroxy-(2S)-glutathionyl-1,2-dihydronaphthalene in the cytosol. (1S)-Hydroxy-(2S)-Glutathionyl-1,2-Dihydronaphthalene Glutathione-Lyase (Epoxide-Forming) (EC 2.5.1.18), encoded by abs:AZOBR_p1130155.
- 2,2-Dichloroacetaldehyde + GSH ⇌ S-(2,2-Dichloro-1-hydroxy)ethyl glutathione in the cytosol. S-(2,2-Dichloro-1-Hydroxy)Ethyl-Glutathione 2,2-Dichloroacetaldehyde-Lyase (Glutathione-Forming) (EC 2.5.1.18), encoded by abs:AZOBR_p1130155.
- Benzo[a]pyrene-4,5-oxide + GSH ⇌ 4,5-Dihydro-4-hydroxy-5-S-glutathionyl-benzo[a]pyrene in the cytosol. 4,5-Dihydro-4-Hydroxy-5-S-Glutathionyl-Benzo[A]Pyrene Glutathione-Lyase (Epoxide-Forming) (EC 2.5.1.18), encoded by abs:AZOBR_p1130155.
- 2-Bromoacetaldehyde + GSH ⇌ HBr + S-(Formylmethyl)glutathione + H+ in the cytosol. 2-Bromoacetaldehyde:Glutathione S-(Formylmethyl)Transferase (EC 2.5.1.18), encoded by abs:AZOBR_p1130155.
- 1,2-Dibromoethane + GSH ⇌ Glutathione episulfonium ion + H+ + 2 HBr in the cytosol. 1,2-Dibromoethane:Glutathione Ethylenetransferase (EC 2.5.1.18), encoded by abs:AZOBR_p1130155.
- GSH + (1S,2R)-Naphthalene epoxide ⇌ (1R)-Glutathionyl-(2R)-hydroxy-1,2-dihydronaphthalene in the cytosol. (1R)-Glutathionyl-(2R)-Hydroxy-1,2-Dihydronaphthalene Glutathione-Lyase (Epoxide-Forming) (EC 2.5.1.18), encoded by abs:AZOBR_p1130155.
- Bromobenzene-3,4-oxide + GSH ⇌ 3,4-Dihydro-3-hydroxy-4-S-glutathionyl bromobenzene in the cytosol. 3,4-Dihydro-3-Hydroxy-4-S-Glutathionyl Bromobenzene Glutathione-Lyase (Epoxide-Forming) (EC 2.5.1.18), encoded by abs:AZOBR_p1130155.
- GSH + 1-Nitronaphthalene-5,6-oxide ⇌ 1-Nitro-5-glutathionyl-6-hydroxy-5,6-dihydronaphthalene in the cytosol. 1-Nitro-5-Glutathionyl-6-Hydroxy-5,6-Dihydronaphthalene Glutathione-Lyase (Epoxide-Forming) (EC 2.5.1.18), encoded by abs:AZOBR_p1130155.
- (1R,2S)-Naphthalene epoxide + GSH ⇌ (1R)-Hydroxy-(2R)-glutathionyl-1,2-dihydronaphthalene in the cytosol. (1R)-Hydroxy-(2R)-Glutathionyl-1,2-Dihydronaphthalene Glutathione-Lyase (Epoxide-Forming) (EC 2.5.1.18), encoded by abs:AZOBR_p1130155.
- GSH + 1-Nitronaphthalene-7,8-oxide ⇌ 1-Nitro-7-glutathionyl-8-hydroxy-7,8-dihydronaphthalene in the cytosol. 1-Nitro-7-Glutathionyl-8-Hydroxy-7,8-Dihydronaphthalene Glutathione-Lyase (Epoxide-Forming) (EC 2.5.1.18), encoded by abs:AZOBR_p1130155.
- 1,2-Dihydronaphthalene-1,2-diol + NADP → 1,2-Naphthalenediol + NADPH + H+ in the cytosol. 1,2-Dihydronaphthalene-1,2-diol dehydrogenase (EC 1.3.1.20), encoded by pkb:B4V02_20495.

Genes: gvg:HMPREF0421_20841, std:SPPN_10495, mdx:BTO20_12475, abs:AZOBR_p1130155, pkb:B4V02_20495